Pyrimidine catabolism in Homo sapiens
Subsystem of model_modified (SysBioChalmers/EnzymeConstrained_humanModels), a genome-scale metabolic model of Homo sapiens. It holds 5 reactions and 6 genes.

reaction | equation | compartment | EC | gene rule | PMID
BUP2: Beta-Ureidopropionase (D-3-Amino-Isobutanoate Forming) | 3-ureidoisobutyrate + 2 H+ + H2O -> CO2 + D-3-amino-isobutanoate + NH4+ | cytosol | 3.5.1.6 | UPB1 | 11508704, 5773299
D3AIBTm: D-3-Amino-Isobutanoate:Pyruvate Aminotransferase, Mitochondrial | D-3-amino-isobutanoate + pyruvate <-> 2-methyl-3-oxopropanoate + alanine | mitochondria | 2.6.1.40 | AGXT2 | 5773299
r0410: 2-Deoxyguanosine 5-Triphosphate Pyrophosphohydrolase | H2O + dGTP <-> H+ + PPi + dGMP | extracellular | 3.6.1.19 | ITPA | 15652174, 16752921, 17095758
r0497: DTTP Nucleotidohydrolase | H2O + dTTP <-> H+ + Pi + dTDP | extracellular | 3.6.1.39 | ENTPD1 or ENTPD3 or ENTPD8 | 1320895, 6097526, 6297538
r0494: DTDP Diphosphohydrolase | H2O + dTDP <-> H+ + Pi + dTMP | extracellular | 3.6.1.5 | ENTPD1 or ENTPD3 or ENTPD8 | 15652174, 16752921, 17095758